Alanine, aspartate and glutamate metabolism in an organism or community that the file does not name
Subsystem of Prevotella_SEED_model (itsamit/BovineGut), a genome-scale metabolic model of an organism or community that the file does not name. It holds 15 reactions and 23 genes.
The model file names no subsystems; reactions are grouped by the subsystem or pathway that their identifiers have in BiGG, VMH, KEGG or MetaCyc, so a group may be only a fragment of its pathway.

1. Carbon dioxide ammonia ligase ADP forming carbamate phosphorylating, EC 6.3.4.16, 6.3.4.16-
   H2O + 2 ATP + CO2 + NH3 ⇌ 2 ADP + Phosphate + 3 H+ + Carbamoylphosphate  (cytosol_0)
   Genes: fig|6666666.670881.peg.2076

2. L-Alanine:NAD+ oxidoreductase (deaminating), EC 1.4.1.1
   H2O + NAD + L-Alanine ⇌ NADH + NH3 + Pyruvate + H+  (cytosol_0)
   Genes: fig|6666666.670881.peg.2179

3. S 1 pyrroline 5 carboxylate NAD plus oxidoreductase, EC 1.5.1.12
   2 H2O + 1-Pyrroline-5-carboxylate + NAD → L-Glutamate + NADH + H+  (cytosol_0)
   Genes: unknown gene

4. L glutamine D fructose 6 phosphate isomerase deaminating, EC 2.6.1.16
   L-Glutamine + D-fructose-6-phosphate ⇌ L-Glutamate + D-Glucosamine phosphate  (cytosol_0)
   Genes: fig|6666666.670881.peg.1369

5. L-Glutamate:ammonia ligase (ADP-forming), EC 6.3.1.2
   ATP + NH3 + L-Glutamate → ADP + Phosphate + L-Glutamine + H+  (cytosol_0)
   Genes: fig|6666666.670881.peg.1490 or fig|6666666.670881.peg.2058 or fig|6666666.670881.peg.2183

6. L-aspartate:L-glutamine amido-ligase (AMP-forming), EC 6.3.5.4
   H2O + ATP + L-Aspartate + L-Glutamine → PPi + AMP + L-Glutamate + 2 H+ + L-Asparagine  (cytosol_0)
   Genes: fig|6666666.670881.peg.2082

7. L-Glutamate:NADP+ oxidoreductase (deaminating), EC 1.4.1.3, 1.4.1.4
   H2O + NADP + L-Glutamate ⇌ NADPH + NH3 + 2-Oxoglutarate + H+  (cytosol_0)
   Genes: fig|6666666.670881.peg.1283 or fig|6666666.670881.peg.2196

8. L-Aspartate:2-oxoglutarate aminotransferase, EC 2.6.1.1
   2-Oxoglutarate + L-Aspartate ⇌ L-Glutamate + Oxaloacetate  (cytosol_0)
   Genes: fig|6666666.670881.peg.2014 or fig|6666666.670881.peg.1078 or fig|6666666.670881.peg.1239

9. L-Glutamate:NADP+ oxidoreductase (transaminating), EC 1.4.1.13
   NADP + 2 L-Glutamate ⇌ NADPH + 2-Oxoglutarate + L-Glutamine + H+  (cytosol_0)
   Genes: fig|6666666.670881.peg.2060 and (fig|6666666.670881.peg.2615 or fig|6666666.670881.peg.301 or fig|6666666.670881.peg.2061)

10. L-Glutamine amidohydrolase, EC 3.5.1.2, 3.5.1.38, 6.3.5.4
   H2O + L-Glutamine → NH3 + L-Glutamate  (cytosol_0)
   Genes: fig|6666666.670881.peg.672 or fig|6666666.670881.peg.843

11. L-Asparagine amidohydrolase, EC 3.5.1.1, 3.5.1.38
   H2O + L-Asparagine → NH3 + L-Aspartate  (cytosol_0)
   Genes: fig|6666666.670881.peg.1434

12. L-Aspartic acid:oxygen oxidoreductase (deaminating), EC 1.4.3.16, 1.4.3.2
   H2O + O2 + L-Aspartate → NH3 + H2O2 + Oxaloacetate  (cytosol_0)
   Genes: fig|6666666.670881.peg.2099

13. L-Aspartate:ammonia ligase (AMP-forming), EC 6.3.1.1, 6.3.5.4
   ATP + NH3 + L-Aspartate → PPi + AMP + 2 H+ + L-Asparagine  (cytosol_0)
   Genes: fig|6666666.670881.peg.1801

14. L-Citrulline:L-aspartate ligase (AMP-forming), EC 6.3.4.5
   ATP + L-Aspartate + Citrulline ⇌ PPi + AMP + 2 H+ + L-Argininosuccinate  (cytosol_0)
   Genes: fig|6666666.670881.peg.2306

15. 2 Nomega L argininosuccinate arginine lyase fumarate forming, EC 4.3.2.1
   L-Argininosuccinate ⇌ L-Arginine + Fumarate  (cytosol_0)
   Genes: fig|6666666.670881.peg.2503